Sphingolipid metabolism - Corynebacterium diphtheriae HC02
KEGG pathway cde00600
Organism: Corynebacterium diphtheriae HC02 (Prokaryotes > Bacteria > Actinomycetota > Corynebacterium)
The steps and any description are KEGG's general ones. This genome's genes are matched to them by orthology.
Class: Metabolism > Lipid metabolism

[Reactions]
  GM4 => Galactosylceramide. Galactosylceramide + N-Acetylneuraminate <=> GM4 + H2O (R04018, EC 3.2.1.18). Catalysed by sialidase-1: CDHC02_0291, nanH (CDHC02_0488).
  GM3 => Lactosylceramide. Lactosylceramide + N-Acetylneuraminate <=> GM3 + H2O (R03491, EC 3.2.1.18). Catalysed by sialidase-1: CDHC02_0291, nanH.
